Anaplerotic Reactions in an organism or community that the file does not name
Subsystem of NceranaeBRL01 (maureencarey/paradigm), a genome-scale metabolic model of an organism or community that the file does not name. It holds 3 reactions and 1 gene.
The model file names no subsystems; reactions are grouped by the subsystem or pathway that their identifiers have in BiGG, VMH, KEGG or MetaCyc, so a group may be only a fragment of its pathway.

reaction | equation | compartment | EC | gene rule | PMID
Inorganic diphosphatase | H2O + Diphosphate → H+ + 2 Phosphate | cytoplasm | 3.6.1.1 | NCER_100598-t26_1-p1 | -
Phosphoenolpyruvate carboxylase | CO2 + H2O + Phosphoenolpyruvate → H+ + Oxaloacetate + Phosphate | cytoplasm | 4.1.1.31 | - | -
Malate synthase | Acetyl-CoA + Glyoxylate + H2O → CoA + H+ + L-Malate | cytoplasm | 2.3.3.9 | - | -